TBepi3207_SEED_model (joshamilton/Hamilton_acI_2017): Galactose metabolism
Organism: an organism or community that the file does not name
9 reactions and 7 genes.
The model file names no subsystems; reactions are grouped by the subsystem or pathway that their identifiers have in BiGG, VMH, KEGG or MetaCyc, so a group may be only a fragment of its pathway.

- D-Galactonate -> H2O + 2-Dehydro-3-deoxy-D-galactonate in the cytosol_0. D-Galactonate hydro-lyase (EC 4.2.1.6), encoded by TBepi3207_CDS_1977.
- ATP + D-Tagatose 6-phosphate <-> ADP + D-Tagatose 1,6-biphosphate in the cytosol_0. ATP:D-tagatose-6-phosphate 1-phosphotransferase (EC 2.7.1.145), encoded by TBepi3207_CDS_1574.
- UDP-glucose <-> UDP-galactose in the cytosol_0. UDPglucose 4-epimerase (EC 5.1.3.2), encoded by TBepi3207_CDS_2324.
- D-Galactose 1-phosphate + UTP <-> UDP-galactose + PPi in the cytosol_0. UTP:alpha-D-hexose-1-phosphate uridylyltransferase (EC 2.7.7.10), encoded by TBepi3207_CDS_1780.
- Manninotriose + H2O -> Melibiose + Galactose in the cytosol_0. rxn03838 (EC 3.2.1.22), encoded by TBepi3207_CDS_1875.
- ATP + Galactose <-> D-Galactose 1-phosphate + ADP in the cytosol_0. ATP:D-galactose 1-phosphotransferase (EC 2.7.1.6), encoded by TBepi3207_CDS_1889 or TBepi3207_CDS_1876.
- H2O + Melibiose <-> D-Glucose + Galactose in the cytosol_0. alpha-D-Glucoside glucohydrolase (EC 3.2.1.22), encoded by TBepi3207_CDS_1875.
- H2O + Stachyose -> Melitose + Galactose in the cytosol_0. a-galactosidase (stachyose) (EC 3.2.1.22), encoded by TBepi3207_CDS_1875.
- H2O + Melitose -> Sucrose + Galactose in the cytosol_0. Raffinose galactohydrolase (EC 3.2.1.22), encoded by TBepi3207_CDS_1875.